NT5076 (franciscozorrilla/melanie_screen_GEMs): Transport, extracellular
Organism: an organism or community that the file does not name
46 reactions and 25 genes.
The model file names no subsystems; reactions are grouped by the subsystem or pathway that their identifiers have in BiGG, VMH, KEGG or MetaCyc, so a group may be only a fragment of its pathway.

1. 4 aminobutyrate reversible transport in via proton symport (ABUTt2r)
   4-Aminobutanoate [extracellular space] + H+ [extracellular space] <=> 4-Aminobutanoate [cytosol] + H+ [cytosol]

2. Acetaldehyde reversible transport (ACALDt)
   Acetaldehyde [extracellular space] <=> Acetaldehyde [cytosol]
   Genes: none (spontaneous)

3. N-acetyl-D-mannosamine transport via PTS (ACMANApts)
   Phosphoenolpyruvate [cytosol] + N-Acetyl-D-mannosamine [extracellular space] => N-Acetyl-D-mannosamine 6-phosphate [cytosol] + Pyruvate [cytosol]
   Genes: NZ_AAXA02000015_1_230 and NZ_AAXA02000015_1_231 and NZ_AAXA02000015_1_9

4. L alanine reversible transport via proton symport (ALAt2r)
   L-Alanine [extracellular space] + H+ [extracellular space] <=> L-Alanine [cytosol] + H+ [cytosol]
   Genes: NZ_AAXA02000009_1_104 or NZ_AAXA02000009_1_105 or NZ_AAXA02000015_1_435

5. Alanine-Sodium symporter (ALAt4)
   L-Alanine [extracellular space] + Sodium [extracellular space] => L-Alanine [cytosol] + Sodium [cytosol]
   Genes: NZ_AAXA02000009_1_104

6. L arganine reversible transport via proton symport (ARGt2r)
   L-Arginine [extracellular space] + H+ [extracellular space] => L-Arginine [cytosol] + H+ [cytosol]
   Genes: NZ_AAXA02000013_1_225

7. ARGtiDF (ARGt5r)
   L-Arginine [extracellular space] <=> L-Arginine [cytosol]
   Genes: NZ_AAXA02000013_1_225

8. Butyrate transport via proton symport, reversible (BUTt2r)
   Butyrate (n-C4:0) [extracellular space] + H+ [extracellular space] <=> Butyrate (n-C4:0) [cytosol] + H+ [cytosol]

9. Benzoate transport (diffusion) (BZt)
   Benzoate [extracellular space] <=> Benzoate [cytosol]
   Genes: none (spontaneous)

10. Lysine/Cadaverine antiporter (CADVt)
   1,5-Diaminopentane [cytosol] + H+ [extracellular space] + L-Lysine [extracellular space] => H+ [cytosol] + L-Lysine [cytosol] + 1,5-Diaminopentane [extracellular space]

11. LYStiDF (LYSt5r)
   L-Lysine [extracellular space] <=> L-Lysine [cytosol]
   Genes: NZ_AAXA02000013_1_225

12. Choline transport via proton symport (CHLt2)
   Choline [extracellular space] + H+ [extracellular space] <=> Choline [cytosol] + H+ [cytosol]
   Genes: NZ_AAXA02000010_1_202

13. CO2 transporter via diffusion (CO2t)
   CO2 [extracellular space] <=> CO2 [cytosol]
   Genes: none (spontaneous)

14. Carnitine/butyrobetaine antiporter (CRNt7)
   Gamma-butyrobetaine [cytosol] + L-Carnitine [extracellular space] => L-Carnitine [cytosol] + Gamma-butyrobetaine [extracellular space]

15. M-diaminopimelic acid ABC transport (DAPabc)
   ATP [cytosol] + H2O [cytosol] + Meso-2,6-Diaminoheptanedioate [extracellular space] => Meso-2,6-Diaminoheptanedioate [cytosol] + ADP [cytosol] + H+ [cytosol] + Phosphate [cytosol]

16. D lactate transport via proton symport (D_LACt2)
   H+ [extracellular space] + D-Lactate [extracellular space] <=> H+ [cytosol] + D-Lactate [cytosol]
   Genes: NZ_AAXA02000008_1_81

17. Deoxyribose transport via ABC system (DRIBabc)
   ATP [cytosol] + H2O [cytosol] + Deoxyribose [extracellular space] => ADP [cytosol] + H+ [cytosol] + Phosphate [cytosol] + Deoxyribose [cytosol]
   Genes: NZ_AAXA02000011_1_87 and NZ_AAXA02000011_1_88 and NZ_AAXA02000012_1_36

18. Fructose transport via PEP:Pyr PTS (f6p generating) (FRUpts2)
   Phosphoenolpyruvate [cytosol] + D-Fructose [extracellular space] => D-Fructose 6-phosphate [cytosol] + Pyruvate [cytosol]
   Genes: NZ_AAXA02000015_1_230 and NZ_AAXA02000015_1_231 and NZ_AAXA02000015_1_9

19. Glycolate transport via proton symport, reversible (GLYCLTt2r)
   Glycolate [extracellular space] + H+ [extracellular space] <=> Glycolate [cytosol] + H+ [cytosol]
   Genes: NZ_AAXA02000008_1_81

20. Glycine reversible transport via proton symport (GLYt2r)
   Glycine [extracellular space] + H+ [extracellular space] <=> Glycine [cytosol] + H+ [cytosol]
   Genes: NZ_AAXA02000009_1_104

21. Guanine reversible transport via proton symport (GUAt2r)
   Guanine [extracellular space] + H+ [extracellular space] => Guanine [cytosol] + H+ [cytosol]
   Genes: NZ_AAXA02000012_1_41

22. H2O transport via diffusion (H2Ot)
   H2O [extracellular space] <=> H2O [cytosol]
   Genes: none (spontaneous)

23. H2St
   Hydrogen sulfide [extracellular space] <=> Hydrogen sulfide [cytosol]
   Genes: none (spontaneous)

24. Hypoxanthine reversible transport via proton symport (HXANt2r)
   H+ [extracellular space] + Hypoxanthine [extracellular space] => H+ [cytosol] + Hypoxanthine [cytosol]
   Genes: NZ_AAXA02000012_1_41

25. Indole transport via proton symport, reversible (INDOLEt2r)
   H+ [extracellular space] + Indole [extracellular space] <=> H+ [cytosol] + Indole [cytosol]

26. Potassium reversible transport  via proton symport (Kt2r)
   H+ [extracellular space] + Potassium [extracellular space] => H+ [cytosol] + Potassium [cytosol]
   Genes: NZ_AAXA02000014_1_17 or NZ_AAXA02000014_1_18 or NZ_AAXA02000015_1_115

27. L lactate reversible transport via proton symport (L_LACt2r)
   H+ [extracellular space] + L-Lactate [extracellular space] <=> H+ [cytosol] + L-Lactate [cytosol]
   Genes: NZ_AAXA02000008_1_81

28. Maltopentaose transport via ABC system (MALTPTabc)
   ATP [cytosol] + H2O [cytosol] + Maltopentaose [extracellular space] => ADP [cytosol] + H+ [cytosol] + Maltopentaose [cytosol] + Phosphate [cytosol]
   Genes: NZ_AAXA02000015_1_599

29. Maltotetraose transport via ABC system (MALTTTRabc), EC 3.6.3
   ATP [cytosol] + H2O [cytosol] + Maltotetraose [extracellular space] => ADP [cytosol] + H+ [cytosol] + Maltotetraose [cytosol] + Phosphate [cytosol]
   Genes: NZ_AAXA02000015_1_599 or NZ_AAXA02000015_1_655

30. Nicotinic acid transport (NACt)
   Nicotinate [extracellular space] => Nicotinate [cytosol]

31. Sodium proton antiporter  HNA is 11 (NAt3_1)
   Sodium [cytosol] + H+ [extracellular space] => H+ [cytosol] + Sodium [extracellular space]
   Genes: NZ_AAXA02000015_1_847

32. Nicotinamide acid uptake (NCAMUP)
   Nicotinamide [extracellular space] => Nicotinamide [cytosol]

33. Ammonia reversible transport (NH4t)
   Ammonium [extracellular space] <=> Ammonium [cytosol]
   Genes: none (spontaneous)

34. NMN permease (NMNP)
   NMN [extracellular space] => NMN [cytosol]
   Genes: NZ_AAXA02000014_1_271

35. Nmntp (NMNTP)
   H+ [extracellular space] + NMN [extracellular space] => H+ [cytosol] + NMN [cytosol]
   Genes: NZ_AAXA02000014_1_271

36. NO transport (diffusion) (NOt)
   Nitric oxide [extracellular space] <=> Nitric oxide [cytosol]

37. O2 transport  diffusion (O2t)
   O2 [extracellular space] <=> O2 [cytosol]
   Genes: none (spontaneous)

38. Pantothenate reversible transport via proton symport (PNTOt2)
   H+ [extracellular space] + (R)-Pantothenate [extracellular space] <=> H+ [cytosol] + (R)-Pantothenate [cytosol]

39. L proline reversible transport via proton symport (PROt2r)
   H+ [extracellular space] + L-Proline [extracellular space] <=> H+ [cytosol] + L-Proline [cytosol]
   Genes: NZ_AAXA02000007_1_6 or NZ_AAXA02000016_1_131

40. Na+/Proline-L symporter (PROt4)
   Sodium [extracellular space] + L-Proline [extracellular space] => Sodium [cytosol] + L-Proline [cytosol]
   Genes: NZ_AAXA02000016_1_131

41. L-serine via sodium symport (SERt4)
   Sodium [extracellular space] + L-Serine [extracellular space] => Sodium [cytosol] + L-Serine [cytosol]
   Genes: NZ_AAXA02000015_1_209

42. SO4t4 2 (SO4t4_2)
   2 Sodium [extracellular space] + Sulfate [extracellular space] => 2 Sodium [cytosol] + Sulfate [cytosol]
   Genes: NZ_AAXA02000006_1_2

43. Spermidine transport out via proton antiport (SPMDt3)
   Spermidine [cytosol] + H+ [extracellular space] => H+ [cytosol] + Spermidine [extracellular space]

44. L-threonine  via sodium symport (THRt4)
   Sodium [extracellular space] + L-Threonine [extracellular space] => Sodium [cytosol] + L-Threonine [cytosol]
   Genes: NZ_AAXA02000015_1_209

45. Ornithine transport via diffusion (ORNt)
   Ornithine [extracellular space] <=> Ornithine [cytosol]
   Genes: NZ_AAXA02000013_1_225

46. Putrescine/ornithine antiporter (PTRCORNt7)
   Ornithine [cytosol] + Putrescine [extracellular space] <=> Putrescine [cytosol] + Ornithine [extracellular space]
   Genes: NZ_AAXA02000003_1_42

Genes: NZ_AAXA02000015_1_230, NZ_AAXA02000015_1_231, NZ_AAXA02000015_1_9, NZ_AAXA02000009_1_104, NZ_AAXA02000009_1_105, NZ_AAXA02000015_1_435, NZ_AAXA02000013_1_225, NZ_AAXA02000010_1_202, NZ_AAXA02000008_1_81, NZ_AAXA02000011_1_87, NZ_AAXA02000011_1_88, NZ_AAXA02000012_1_36, NZ_AAXA02000012_1_41, NZ_AAXA02000014_1_17, NZ_AAXA02000014_1_18, NZ_AAXA02000015_1_115, NZ_AAXA02000015_1_599, NZ_AAXA02000015_1_655, NZ_AAXA02000015_1_847, NZ_AAXA02000014_1_271, NZ_AAXA02000007_1_6, NZ_AAXA02000016_1_131, NZ_AAXA02000003_1_42, NZ_AAXA02000015_1_209, NZ_AAXA02000006_1_2